One subsystem of blankName (kaist-sbml/BtaSBML2964), a genome-scale metabolic model of Homo sapiens: 45 reactions and 46 genes.

1. S-Adenosyl-L-homocysteine hydrolase, EC 3.3.1.1
   H2O + SAH → adenosine + homocysteine  (cytosol)
   Genes: AHCY or AHCYL1
   Evidence: PMID 8093102

2. L-serine hydro-lyase (adding homocysteine, EC 4.2.1.22
   homocysteine + serine → H2O + L-cystathionine  (cytosol)
   Genes: CBS
   Evidence: PMID 681363

3. L-cystathionine cysteine-lyase (deaminating, EC 4.4.1.1
   H2O + L-cystathionine → 2-oxobutyrate + cysteine + H+ + NH3  (cytosol)
   Genes: CTH
   Evidence: PMID 10212249, 629532

4. L-Cysteine:2-oxoglutarate aminotransferase, EC 2.6.1.1, 2.6.1.3
   AKG + cysteine ⇌ glutamate + mercaptopyruvate  (cytosol)
   Genes: GOT1 or GOT2
   Evidence: PMID 7426616, 7719646

5. MAR05391, EC 2.6.1.5
   4-methylthio-2-oxobutanoic acid + glutamate → AKG + methionine  (cytosol)
   Genes: TAT

6. L-cysteate:2-oxoglutarate aminotransferase, EC 2.6.1.1, 2.6.1.3
   3-sulfopyruvate + glutamate ⇌ AKG + L-cysteate  (cytosol)
   Genes: GOT1 or GOT2

7. ATP:L-methionine S-adenosyltransferase, EC 2.5.1.6
   ATP + H2O + methionine → Pi + PPi + SAM  (cytosol)
   Genes: MAT2B or MAT1A or MAT2A
   Evidence: PMID 7213623

8. MAR03919, EC 3.5.1.14
   H2O + N-acetylmethionine ⇌ acetate + methionine  (cytosol)
   Genes: ACY1
   Evidence: PMID 9518469

9. L-Methionine:oxygen oxidoreductase (deaminating), EC 1.4.3.2
   H2O + methionine + O2 → 4-methylthio-2-oxobutanoic acid + H+ + H2O2 + NH3  (cytosol)
   Genes: IL4I1

10. Methionine Transaminase, EC 3.1.1.3
   methionine + pyruvate ⇌ alanine + 4-Methyl-Thio-Oxo-Butyrate  (cytosol)
   Evidence: PMID 1770796, 3689352, 7848263, 619045

11. Methionine Decarboxylase, EC 3.1.1.3
   H+ + 4-Methyl-Thio-Oxo-Butyrate → CO2 + 3-Methyl-Thio-Propionate  (cytosol)
   Evidence: PMID 100496, 619045

12. 3-mercaptopyruvate:sulfide sulfurtransferase, EC 2.8.1.2
   H+ + mercaptopyruvate + sulfite → H2S2O3 + pyruvate  (cytosol)
   Genes: MPST or TST
   Evidence: PMID 1953758, 851908

13. L-Cysteine L-Homocysteine-Lyase (Deaminating), EC 4.4.1.1
   cysteine + H2O ⇌ H+ + H2S + NH4+ + pyruvate  (cytosol)
   Genes: CTH
   Evidence: PMID 10212249, 629532

14. L-serine hydro-lyase (adding hydrogen sulfide, L-cysteine-forming), EC 4.2.1.22
   H+ + H2S + serine → cysteine + H2O  (cytosol)
   Genes: CBS
   Evidence: PMID 681363

15. MAR03995, EC 1.8.1.9
   cystine + H+ + NADPH ⇌ 2 cysteine + NADP+  (cytosol)
   Genes: ATG9B or TXNRD2 or TXNRD3 or TXNRD1
   Evidence: PMID 18042542

16. L-cysteine:NAD+ oxidoreductase, EC 1.8.1.6
   cystine + H+ + NADH ⇌ 2 cysteine + NAD+  (cytosol)

17. L-cysteine hydrogen-sulfide-lyase (deaminating, EC 4.4.1.1, 4.4.1.8
   cysteine + H2O → 2 H+ + H2S + NH3 + pyruvate  (cytosol)
   Genes: CTH
   Evidence: PMID 10212249, 629532

18. MAR08682
   cystine + 2 GSH ⇌ 2 cysteine + GSSG  (cytosol)

19. MAR08685
   3-mercaptolactate + cysteine + NAD+ → 3-mercaptolactate-cysteine-disulfide + H+ + NADH  (cytosol)

20. Formation of Sulfocysteine
   cysteine + H+ + sulfite ⇌ S-Sulfo-L-Cysteine  (cytosol)
   Evidence: PMID 2621485

21. Formation of Homocystine
   2 GSH + L-Homocystine ⇌ GSSG + 2 homocysteine  (cytosol)
   Evidence: PMID 6808450, 24302617

22. 5-methyltetrahydrofolate:L-homocysteine S-methyltransferase, EC 2.1.1.13
   5-methyl-THF + homocysteine → H+ + methionine + THF  (cytosol)
   Genes: MTR
   Evidence: PMID 7961628, 9013615

23. MAR03920, EC 3.1.1.2
   H2O + homocysteine-thiolactone ⇌ H+ + homocysteine  (cytosol)
   Genes: PON1 or PON3 or PON2
   Evidence: PMID 12234471, 11226414

24. 3-mercaptopyruvate:sulfide sulfurtransferase, EC 2.8.1.2
   mercaptopyruvate + sulfite → pyruvate + thiosulfate  (cytosol)
   Genes: MPST or TST

25. MAR06518, EC 2.8.1.2
   hydrogen-cyanide + mercaptopyruvate → H+ + pyruvate + thiocyanate  (cytosol)
   Genes: MPST or TST

26. MAR06523, EC 1.11.1.7, 1.2.4.4, 1.8.1.4
   H+ + H2O2 + thiocyanate ⇌ H2O + hypothiocyanite  (cytosol)
   Genes: BCKDHB or DLD or PRDX6 or PXDN or TMEM91 or LPO or BCKDHA

27. 3-Mercaptolactate:NAD+ oxidoreductase, EC 1.1.1.27
   3-mercaptolactate + NAD+ ⇌ H+ + mercaptopyruvate + NADH  (cytosol)
   Genes: LDHB or UEVLD or LDHAL6B

28. MAR03922, EC 2.3.1.1
   CoA + H+ + N-acetyl-L-cystathionine ⇌ acetyl-CoA + L-cystathionine  (mitochondria)
   Genes: NAGS
   Evidence: PMID 7126172

29. MAR05418, EC 2.3.1.1
   CoA + H+ + N-acetylmethionine ⇌ acetyl-CoA + methionine  (mitochondria)
   Genes: NAGS
   Evidence: PMID 12594532, 12459178

30. MAR05419, EC 2.3.1.1
   CoA + H+ + N-acetyl-L-cysteine ⇌ acetyl-CoA + cysteine  (mitochondria)
   Genes: NAGS
   Evidence: PMID 8898873, 7126172

31. L-Cysteine:2-oxoglutarate aminotransferase, EC 2.6.1.1
   AKG + cysteine ⇌ glutamate + mercaptopyruvate  (mitochondria)
   Genes: GOT2

32. L-cysteate:2-oxoglutarate aminotransferase, EC 2.6.1.1, 2.6.1.3
   3-sulfopyruvate + glutamate ⇌ AKG + L-cysteate  (mitochondria)
   Genes: GOT2

33. S-Adenosyl-L-methionine:DNA (cytosine-5-)-methyltransferase, EC 2.1.1.37
   DNA + SAM → DNA-5-methylcytosine + H+ + SAH  (cytosol)
   Genes: (DNMT3B and DNMT1) or TRDMT1 or DNMT3A or DNMT3L

34. 5-methylthio-5-deoxy-D-ribose-1-phosphate ketol-isomerase, EC 5.3.1.23
   methylthioribose-1p → S-methyl-5-thio-D-ribulose-1-phosphate  (cytosol)
   Genes: MRI1

35. S-methyl-5-thio-D-ribulose-1-phosphate hydro-lyase, EC 4.2.1.109
   S-methyl-5-thio-D-ribulose-1-phosphate → 2,3-diketo-5-methylthiopentyl-1-phosphate + H2O  (cytosol)
   Genes: APIP

36. Acireductone Synthase, EC 3.1.3.77
   2,3-diketo-5-methylthiopentyl-1-phosphate + H2O → 1,2-dihydroxy-5-(methylthio)pent-1-en-3-one + Pi  (cytosol)
   Genes: ENOPH1
   Evidence: PMID 21749716

37. 1,2-dihydroxy-5-(methylthio)pent-1-en-3-one:oxygen oxidoreductase (formate- and CO-forming), EC 1.13.11.53
   1,2-dihydroxy-5-(methylthio)pent-1-en-3-one + O2 → 3-(methylthio)propionic acid + CO + formate + 2 H+  (cytosol)
   Genes: ADI1

38. Acireductone Dixoygenase 1, EC 1.13.11.54
   1,2-dihydroxy-5-(methylthio)pent-1-en-3-one + O2 → 4-methylthio-2-oxobutanoic acid + formate + 2 H+  (cytosol)
   Genes: ADI1
   Evidence: PMID 21749716

39. thiosulfate:cyanide sulfurtranserase, EC 2.8.1.1
   hydrogen-cyanide + thiosulfate ⇌ H+ + sulfite + thiocyanate  (mitochondria)
   Genes: MPST or TST
   Evidence: PMID 1953758, 9070219

40. Sulfite:oxygen oxidoreductase, EC 1.8.3.1
   H2O + O2 + sulfite → H2O2 + sulfate  (mitochondria)
   Genes: SUOX
   Evidence: PMID 12763039, 16475804, 17459792

41. (R)-2-hydroxyacid:NAD+ oxidoreductase, EC 1.1.1.37
   (S)-3-sulfolactate + NAD+ ⇌ 3-sulfopyruvate + H+ + NADH  (cytosol)
   Genes: MDH1 or MDH1B

42. (R)-2-hydroxyacid:NAD+ oxidoreductase, EC 1.1.1.37
   (S)-3-sulfolactate + NAD+ ⇌ 3-sulfopyruvate + H+ + NADH  (mitochondria)
   Genes: MDH2

43. S-adenosyl-L-methionine:DNA (cytosine-5-)-methyltransferase, EC 2.1.1.37
   DNA + SAM → DNA-5-methylcytosine + H+ + SAH  (nucleus)
   Genes: (DNMT3B and DNMT1) or TRDMT1 or DNMT3A or DNMT3L

44. L-cystine thiocysteine-lyase (deaminating
   cystine + H2O → H+ + NH3 + pyruvate + thiocysteine  (cytosol)
   Genes: CTH

45. Hypotaurine Oxidase, Extracellular
   O2 + 2 hypotaurine → 2 taurine  (extracellular)

Genes: MAT2B, MAT1A, MAT2A, AHCY, AHCYL1, CBS, CTH, GOT1, GOT2, MTR, ACY1, PON1, PON3, PON2, NAGS, MPST, TST, ATG9B, TXNRD2, TXNRD3, TXNRD1, DNMT3B, DNMT1, TRDMT1, DNMT3A, DNMT3L, SUOX, MRI1, APIP, ENOPH1, ADI1, IL4I1, TAT, LDHB, UEVLD, LDHAL6B, BCKDHB, DLD, PRDX6, PXDN, TMEM91, LPO, BCKDHA, MDH1, MDH1B, MDH2

Subsystem: Cysteine and methionine metabolism